Path2Models BMID000000140643: Reactions with no subsystem (part 4 of 5)
Organism: Terriglobus saanensis (strain ATCC BAA-1853 / DSM 23119 / SP1PR4)
681 reactions and 524 genes.

reaction | equation | compartment | EC | gene rule | PMID
MNXR38007_i | 1-palmitoyl-sn-glycerol 3-phosphate + a palmitoyl-[acp] <-> dipalmitoyl phosphatidate + holo-[acyl-carrier protein] | intracellular | 2.3.1.51 | - | -
MNXR37880_i | CO(2) + a 3-oxo-hexanoyl-[acp] + holo-[acyl-carrier protein] <-> a butyryl-[acp] + a malonyl-[acp] | intracellular | 2.3.1.41 | MetaCyc_GHYY_3162_MONOMER | -
MNXR23948_i | H(+) + NADH(2-) + a crotonyl-[acp] <-> a butyryl-[acp] + NAD(+) | intracellular | 1.3.1.9 | - | -
MNXR63792_i | H(+) + a butyryl-[acp] + malonyl-CoA <-> CoA + CO(2) + a 3-oxo-hexanoyl-[acp] | intracellular | 2.3.1.41 | MetaCyc_GHYY_289_MONOMER or MetaCyc_GHYY_418_MONOMER or MetaCyc_GHYY_2133_MONOMER or MetaCyc_GHYY_3162_MONOMER | -
MNXR61463_i | H(+) + 3-methyl-2-oxobutanoate + an [apo BCAA dehydrogenase E2 protein] N6-lipoyl-L-lysine <-> an [apo BCAA dehydrogenase E2 protein] N6-S-[2-methylpropanoyl]dihydrolipoyl-L-lysine + CO(2) | intracellular | 1.2.4.4 | MetaCyc_GHYY_274_MONOMER | -
MNXR19382_i | isobutyryl-CoA + an [apo BCAA dehydrogenase E2 protein] N6-dihydrolipoyl-L-lysine <-> an [apo BCAA dehydrogenase E2 protein] N6-S-[2-methylpropanoyl]dihydrolipoyl-L-lysine + CoA | intracellular | 2.3.1.168 | MetaCyc_GHYY_274_MONOMER | -
MNXR3956_i: 3-methyl-2-oxobutanoate:NAD+ oxidoreductase (CoA-mehtylpropanoylating) | CoA + 3-methyl-2-oxobutanoate + NAD(+) <-> NADH(2-) + CO(2) + isobutyryl-CoA | intracellular | 1.2.1.25 | MetaCyc_GHYY_274_MONOMER | -
MNXR64033_i | a cis-delta7-C26:1-[acp] + a malonyl-[acp] <-> a cis-delta9-3-oxo-C28:1-[acp] + CO(2) + holo-[acyl-carrier protein] | intracellular | 2.3.1.41 | MetaCyc_GHYY_3162_MONOMER | -
MNXR64035_i | H(+) + a cis-delta9-3-oxo-C28:1-[acp] + NADPH <-> a cis-delta9-3-hydroxyC28:1-[acp] + NADP(+) | intracellular | 1.1.1.100 | MetaCyc_GHYY_697_MONOMER | -
MNXR7442_i: protein-dithiol:NADP+ oxidoreductase | H(+) + [protein]-disulfide + NADPH <-> [protein]-dithiol + NADP(+) | intracellular | 1.8.1.8 | MetaCyc_GHYY_1438_MONOMER | -
RXN-14050 | 1-pyrroline-3-hydroxy-5-carboxylate + NADP(+) + 2 H2O <-> NADPH + H(+) + 4-hydroxy-L-glutamate: C5H8NO5 | intracellular | - | MetaCyc_GHYY_3406_MONOMER | -
RXN-14014 | (4S)-4-hydroxy-2,3,4,5-tetrahydro-(2S)-dipicolinate + NADPH + H(+) <-> (S)-2,3,4,5-tetrahydrodipicolinate(2-) + NADP(+) + H2O | intracellular | - | MetaCyc_GHYY_868_MONOMER | -
MNXR3146_i | H(+) + (S)-2-hydroxy-2-ethyl-3-oxobutanoate + NADPH <-> (2R,3R)-2,3-dihydroxy-3-methylpentanoate + NADP(+) | intracellular | 1.1.1.86 | MetaCyc_GHYY_1141_MONOMER | -
MNXR37828_i | 3 H(+) + NADP(+) + divinyl protochlorophyllide a <-> NADPH + 131-oxo-magnesium-protoporphyrin IX 13-monomethyl ester | intracellular | 1.14.13.- | - | -
MNXR37827_i | 3 H(+) + NADP(+) + 131-oxo-magnesium-protoporphyrin IX 13-monomethyl ester <-> NADPH + 131-hydroxy-magnesium-protoporphyrin IX 13-monomethyl ester | intracellular | 1.14.13.- | - | -
MNXR52397_i | H2O + NADPH + magnesium-protoporphyrin IX 13-monomethyl ester <-> 3 H(+) + NADP(+) + 131-hydroxy-magnesium-protoporphyrin IX 13-monomethyl ester | intracellular | 1.14.13.- | - | -
MNXR64075_i | H(+) + a cis,cis-delta11,23-3-oxo-C42:2-[acp] + NADPH <-> a cis,cis-delta11,23-3-hydroxyC42:2-[acp] + NADP(+) | intracellular | 1.1.1.100 | MetaCyc_GHYY_697_MONOMER | -
MNXR64058_i | H(+) + a cis,cis-delta5,17-3-oxo-C36:2-[acp] + NADPH <-> a cis,cis-delta5,17-3-hydroxyC36:2[acp] + NADP(+) | intracellular | 1.1.1.100 | MetaCyc_GHYY_697_MONOMER | -
MNXR64025_i | H(+) + a cis,cis-delta17,35-3-oxo-C54:2-[acp] + NADPH <-> a cis,cis-delta17,35-3-hydroxyC54:2-[acp] + NADP(+) | intracellular | 1.1.1.100 | MetaCyc_GHYY_697_MONOMER | -
MNXR64037_i | H(+) + a cis,cis-delta9,21-3-oxo-C40:2-[acp] + NADPH <-> a cis,cis-delta9,21-3-hydroxyC40:2-[acp] + NADP(+) | intracellular | 1.1.1.100 | MetaCyc_GHYY_697_MONOMER | -
MNXR23868_i | H(+) + NADPH + a 3-oxo-octanoyl-[acp] <-> a (R)-3-hydroxyoctanoyl-[acp] + NADP(+) | intracellular | 1.1.1.100 | MetaCyc_GHYY_697_MONOMER | -
MNXR20007_i | H2O + a trans oct-2-enoyl-[acp] <-> a (R)-3-hydroxyoctanoyl-[acp] | intracellular | 4.2.1.59 | - | -
MNXR64011_i | H(+) + a cis,cis-delta13,31-3-oxo-C50:2-[acp] + NADPH <-> a cis,cis-delta13,31-3-hydroxy C50:2-[acp] + NADP(+) | intracellular | 1.1.1.100 | MetaCyc_GHYY_697_MONOMER | -
MNXR64052_i | H(+) + a cis-delta7-3-oxo-C26:1-[acp] + NADPH <-> a cis-delta7-3-hydroxyC26:1-[acp] + NADP(+) | intracellular | 1.1.1.100 | MetaCyc_GHYY_697_MONOMER | -
MNXR64073_i | H(+) + a cis,cis-delta9,27-3-oxo-C46:2-[acp] + NADPH <-> a cis,cis-delta9,27-3-hydroxyC46:2-[acp] + NADP(+) | intracellular | 1.1.1.100 | MetaCyc_GHYY_697_MONOMER | -
MNXR64065_i | H(+) + a cis,cis-delta15,27-3-oxo-C46:2-[acp] + NADPH <-> a cis,cis-delta15,27-3-hydroxyC46:2-[acp] + NADP(+) | intracellular | 1.1.1.100 | MetaCyc_GHYY_697_MONOMER | -
MNXR64059_i | H(+) + a cis,cis-delta19,37-3-oxo-C56:2-[acp] + NADPH <-> a cis,cis-delta19,37-3-hydroxy-C56:2-[acp] + NADP(+) | intracellular | 1.1.1.100 | MetaCyc_GHYY_697_MONOMER | -
MNXR64051_i | H(+) + a cis-delta15-3-oxo-C34:1-[acp] + NADPH <-> a cis-delta15-3-hydroxyC34:1-[acp] + NADP(+) | intracellular | 1.1.1.100 | MetaCyc_GHYY_697_MONOMER | -
MNXR64039_i | H(+) + a cis-delta13-3-oxo-C32:1-[acp] + NADPH <-> a cis-delta13-3-hydroxyC32:1-[acp] + NADP(+) | intracellular | 1.1.1.100 | MetaCyc_GHYY_697_MONOMER | -
MNXR23888_i | H(+) + a 3-oxo-petroslinoyl-[acp] + NADPH <-> a (R)-3-hydroxypetroselinoyl-[acp] + NADP(+) | intracellular | 1.1.1.100 | MetaCyc_GHYY_697_MONOMER | -
MNXR23889_i | a petrosel-2-enoyl-[acp] + H2O <-> a (R)-3-hydroxypetroselinoyl-[acp] | intracellular | 4.2.1.- | - | -
MNXR21506_i | H(+) + a 3-oxo-glutaryl-[acp] methyl ester + NADPH <-> a 3R-hydroxyglutaryl-[acp] methyl ester + NADP(+) | intracellular | 1.1.1.100 | MetaCyc_GHYY_697_MONOMER | -
MNXR64079_i | H(+) + a cis,cis-delta17,29-3-oxo-C48:2-[acp] + NADPH <-> a cis,cis-delta17,29-3-hydroxyC48:2-[acp] + NADP(+) | intracellular | 1.1.1.100 | MetaCyc_GHYY_697_MONOMER | -
MNXR64021_i | H(+) + a cis-delta11-3-oxo-C30:1-[acp] + NADPH <-> a cis-delta11-3-hydroxyC30:1-[acp] + NADP(+) | intracellular | 1.1.1.100 | MetaCyc_GHYY_697_MONOMER | -
MNXR23882_i | H(+) + NADPH + a 3-oxo-palmitoyl-[acp] <-> an (R)-3-hydroxypalmitoyl-[acp] + NADP(+) | intracellular | 1.1.1.100 | MetaCyc_GHYY_697_MONOMER | -
MNXR20008_i | H2O + a trans hexadecenoyl-[acp] <-> an (R)-3-hydroxypalmitoyl-[acp] | intracellular | 4.2.1.59 | - | -
MNXR64012_i | H(+) + a cis-delta19-3-oxo-C38:1-[acp] + NADPH <-> a cis-delta19-3-hydroxyC38:1-[acp] + NADP(+) | intracellular | 1.1.1.100 | MetaCyc_GHYY_697_MONOMER | -
MNXR64031_i | H(+) + a cis,cis-delta13,25-3-oxo-C44:2-[acp] + NADPH <-> a cis,cis-delta13,25-3-hydroxyC44:2-[acp] + NADP(+) | intracellular | 1.1.1.100 | MetaCyc_GHYY_697_MONOMER | -
MNXR23892_i | H(+) + a 3-oxo-cis-vaccenoyl-[acp] + NADPH <-> a (R)-3-hydroxy-cis-vaccenoyl-[acp] + NADP(+) | intracellular | 1.1.1.100 | MetaCyc_GHYY_697_MONOMER | -
MNXR23893_i | a (R)-3-hydroxy-cis-vaccenoyl-[acp] <-> a cis-vaccen-2-enoyl-[acp] + H2O | intracellular | 4.2.1.59 | - | -
MNXR20965_i | H(+) + a 3-oxo-cis-Δ7-tetradecenoyl-[acp] + NADPH <-> a 3R-hydroxy cis Δ7-tetradecenoyl-[acp] + NADP(+) | intracellular | 1.1.1.100 | MetaCyc_GHYY_697_MONOMER | -
MNXR20966_i | a 3R-hydroxy cis Δ7-tetradecenoyl-[acp] <-> a trans-Δ3-cis-Δ7-tetradecenoyl-[acp] + H2O | intracellular | 4.2.1.59 | - | -
MNXR64091_i | H(+) + a cis,cis-delta19,31-3-oxo-C50:2-[acp] + NADPH <-> a cis,cis-delta19,31-3-hydroxyC50:2-[acp] + NADP(+) | intracellular | 1.1.1.100 | MetaCyc_GHYY_697_MONOMER | -
MNXR64085_i | H(+) + a cis,cis-delta11,29-3-oxo-C48:2-[acp] + NADPH <-> a cis,cis-delta11,29-3-hydroxy C48:2-[acp] + NADP(+) | intracellular | 1.1.1.100 | MetaCyc_GHYY_697_MONOMER | -
MNXR64074_i | H(+) + a cis,cis-delta21,39-3-oxo-C58:2-[acp] + NADPH <-> a cis,cis-delta21,39-3-hydroxyC58:2-[acp] + NADP(+) | intracellular | 1.1.1.100 | MetaCyc_GHYY_697_MONOMER | -
MNXR64040_i | H(+) + a cis,cis-delta7,19-3-oxo-C38:2-[acp] + NADPH <-> a cis,cis-delta7,19-3-hydroxyC38:2-[acp] + NADP(+) | intracellular | 1.1.1.100 | MetaCyc_GHYY_697_MONOMER | -
MNXR21510_i | H(+) + a 3-oxo-pimelyl-[acp] methyl ester + NADPH <-> a 3R-hydroxypimelyl-[acp] methyl ester + NADP(+) | intracellular | 1.1.1.100 | MetaCyc_GHYY_697_MONOMER | -
MNXR19616_i | H(+) + NADPH + a 3-oxoacyl-[acp] <-> NADP(+) + a (3R)-3-hydroxyacyl-[acyl-carrier protein] | intracellular | 1.1.1.100 | MetaCyc_GHYY_697_MONOMER | -
MNXR19611_i | H2O + a trans-2-enoyl-[acyl-carrier protein] <-> a (3R)-3-hydroxyacyl-[acyl-carrier protein] | intracellular | 4.2.1.59 | MetaCyc_GHYY_3735_MONOMER | -
MNXR37413_i | a 3-oxo-pimelyl-[acp] methyl ester + CO(2) + holo-[acyl-carrier protein] <-> a glutaryl-[acp] methyl ester + a malonyl-[acp] | intracellular | 2.3.1.41 | MetaCyc_GHYY_3162_MONOMER | -
MNXR64084_i | a cis-delta15-C34:1-[acp] + a malonyl-[acp] <-> a cis-delta17-3-oxo-C36:1-[acp] + CO(2) + holo-[acyl-carrier protein] | intracellular | 2.3.1.41 | MetaCyc_GHYY_3162_MONOMER | -
MNXR36837_i | CO(2) + a 3-oxoacyl-[acp] + holo-[acyl-carrier protein] <-> a 2,3,4-saturated fatty acyl-[acp] + a malonyl-[acp] | intracellular | 2.3.1.41 | MetaCyc_GHYY_3162_MONOMER | -
MNXR64009_i | a cis-delta17-C36:1-[acp] + a malonyl-[acp] <-> a cis-delta19-3-oxo-C38:1-[acp] + CO(2) + holo-[acyl-carrier protein] | intracellular | 2.3.1.41 | MetaCyc_GHYY_3162_MONOMER | -
MNXR64020_i | a cis-delta11-3-oxo-C30:1-[acp] + CO(2) + holo-[acyl-carrier protein] <-> a cis-delta9-C28:1-[acp] + a malonyl-[acp] | intracellular | 2.3.1.41 | MetaCyc_GHYY_3162_MONOMER | -
MNXR64045_i | a cis-delta5-C24:1-[acp] + a malonyl-[acp] <-> a cis-delta7-3-oxo-C26:1-[acp] + CO(2) + holo-[acyl-carrier protein] | intracellular | 2.3.1.41 | MetaCyc_GHYY_3162_MONOMER | -
MNXR64034_i | a cis-delta11-C30:1-[acp] + a malonyl-[acp] <-> a cis-delta13-3-oxo-C32:1-[acp] + CO(2) + holo-[acyl-carrier protein] | intracellular | 2.3.1.41 | MetaCyc_GHYY_3162_MONOMER | -
MNXR64047_i | a cis-delta13-C32:1-[acp] + a malonyl-[acp] <-> a cis-delta15-3-oxo-C34:1-[acp] + CO(2) + holo-[acyl-carrier protein] | intracellular | 2.3.1.41 | MetaCyc_GHYY_3162_MONOMER | -
MNXR64038_i | a cis-docos-3-enoyl-[acp] + a malonyl-[acp] <-> a cis-delta5-3-oxo-C24:1-[acp] + CO(2) + holo-[acyl-carrier protein] | intracellular | 2.3.1.41 | MetaCyc_GHYY_3162_MONOMER | -
MNXR47463_i | CO(2) + an acetoacetyl-[acp] + holo-[acyl-carrier protein] <-> acetyl-[acyl-carrier protein] + a malonyl-[acp] | intracellular | 2.3.1.41 | MetaCyc_GHYY_418_MONOMER | -
MNXR22886_i | H(+) + 3-methyl-2-oxobutanoate <-> CO(2) + isobutyraldehyde | intracellular | 4.1.1.72 | MetaCyc_GHYY_3601_MONOMER | -
MNXR64142_i | CO(2) + succinate(2-) + a 2-hydroxy-3-methyl-branched 2,3,4-saturated fatty acyl-CoA <-> 2-oxoglutarate + dioxygen + a 3-methyl-branched 2,3,4-saturated fatty acyl-CoA | intracellular | 1.14.11.- | MetaCyc_GHYY_2257_MONOMER or MetaCyc_GHYY_2643_MONOMER or MetaCyc_GHYY_4259_MONOMER | -
MNXR63793_i | H(+) + a hexanoyl-[acp] + malonyl-CoA <-> CoA + CO(2) + a 3-oxo-octanoyl-[acp] | intracellular | 2.3.1.41 | MetaCyc_GHYY_289_MONOMER or MetaCyc_GHYY_418_MONOMER or MetaCyc_GHYY_2133_MONOMER or MetaCyc_GHYY_3162_MONOMER | -
MNXR57132_i | H(+) + CO(2) + reduced ferredoxin <-> oxidized ferredoxin + H2O + carbon monoxide | intracellular | 1.2.7.4 | - | -
MNXR61853_i | CoA + a [methyl-Co(III) corrinoid Fe-S protein] + carbon monoxide <-> acetyl-CoA(4-) + a [Co(I) corrinoid Fe-S protein] | intracellular | 2.3.1.169 | - | -
MNXR20546_i | 5-methyltetrahydrofolate(2-) + a [Co(I) corrinoid Fe-S protein] <-> (6S)-5,6,7,8-tetrahydrofolate + a [methyl-Co(III) corrinoid Fe-S protein] | intracellular | 2.1.1.258 | - | -
MNXR61490_i | H(+) + a tRNA containing 5-methyluridine54 + (6S)-5,6,7,8-tetrahydrofolate + FAD <-> (6R)-5,10-methylenetetrahydrofolate + FADH2 + a tRNA uridine54 | intracellular | 2.1.1.74 | MetaCyc_GHYY_3714_MONOMER | -
MNXR18591_i: R09093 | (6R)-5,10-methylenetetrahydrofolate + H2O <-> formaldehyde + (6S)-5,6,7,8-tetrahydrofolate | intracellular | - | - | -
MNXR4427_i: methanol:hydrogen-peroxide oxidoreductase | 2 H2O + formaldehyde <-> methanol + hydrogen peroxide | intracellular | 1.11.1.21, 1.11.1.6, 1.11.1.7 | AciPR4_3937 or AciPR4_0041 | -
MNXR21002_i | H(+) + methanol + indole-3-acetate <-> methyl indole-3-acetate + H2O | intracellular | 3.1.1.1 | MetaCyc_GHYY_1044_MONOMER | -
MNXR62209_i | H2O + methyl (-)-jasmonate <-> H(+) + methanol + jasmonate | intracellular | 3.1.1.1 | MetaCyc_GHYY_1044_MONOMER | -
MNXR24752_i | H(+) + methanol + salicylate <-> methyl salicylate + H2O | intracellular | 3.1.1.1 | MetaCyc_GHYY_1044_MONOMER | -
MNXR37225_i | H2O + a pectin <-> methanol + a pectate | intracellular | 3.1.1.11 | MetaCyc_GHYY_2743_MONOMER or MetaCyc_GHYY_2790_MONOMER | -
MNXR22497_i | methanol + a homogalacturonan <-> methylesterified 1,4-α-D-galacturonosyl + H2O | intracellular | 3.1.1.11 | MetaCyc_GHYY_2743_MONOMER or MetaCyc_GHYY_2790_MONOMER | -
MNXR24757_i | H2O + an oxidized electron-transfer flavoprotein + sarcosine <-> a reduced electron-transfer flavoprotein + glycine + formaldehyde | intracellular | 1.5.8.3 | - | -
MNXR63112_i | an oxidized electron-transfer flavoprotein + decanoyl-CoA <-> a reduced electron-transfer flavoprotein + trans-dec-2-enoyl-CoA | intracellular | 1.3.8.7 | MetaCyc_GHYY_447_MONOMER | -
MNXR62459_i | an oxidized electron-transfer flavoprotein + a medium-chain 2,3,4-saturated fatty acyl CoA <-> a reduced electron-transfer flavoprotein + a medium-chain trans-2,3-dehydroacyl-CoA | intracellular | 1.3.8.7 | MetaCyc_GHYY_447_MONOMER | -
MNXR61857_i | an oxidized electron-transfer flavoprotein + a 2,3,4-saturated fatty acyl CoA <-> a reduced electron-transfer flavoprotein + a trans-2-enoyl-CoA | intracellular | 1.3.8.- | MetaCyc_GHYY_447_MONOMER | -
MNXR20333_i | H2O + a trans-2-enoyl-CoA <-> a (3S)-3-hydroxyacyl-CoA | intracellular | 4.2.1.17, 4.2.1.74 | MetaCyc_GHYY_2233_MONOMER | -
MNXR20609_i | a (3R)-3-hydroxyacyl-CoA <-> a (3S)-3-hydroxyacyl-CoA | intracellular | 5.1.2.3 | - | -
MNXR61444_i | H(+) + NADH(2-) + 3-oxo-fatty acyl-CoA(4-) <-> a (3S)-3-hydroxyacyl-CoA + NAD(+) | intracellular | 1.1.1.211, 1.1.1.35 | MetaCyc_GHYY_2233_MONOMER | -
MNXR22324_i | H(+) + NADH(2-) + 3,22-dioxochol-4-en-24-oyl-CoA <-> NAD(+) + 22-hydroxy-3-oxochol-4-en-24-oyl-CoA | intracellular | 1.1.1.35 | MetaCyc_GHYY_2233_MONOMER | -
MNXR23949_i | H(+) + NADH(2-) + a trans hex-2-enoyl-[acp] <-> a hexanoyl-[acp] + NAD(+) | intracellular | 1.3.1.9 | - | -
MNXR22345_i | H(+) + NADH(2-) + 3-[(3aS,4S,5R,7aS)-5-hydroxy-7a-methyl-1-oxo-octahydro-1H-inden-4-yl]-3-oxopropanoyl-CoA <-> NAD(+) + 3-[(3aS,4S,5R,7aS)-5-hydroxy-7a-methyl-1-oxo-octahydro-1H-inden-4-yl]-3-hydroxypropanoyl-CoA | intracellular | 1.1.1.35 | MetaCyc_GHYY_2233_MONOMER | -
MNXR22344_i | H2O + (2E)-3-[(3aS,4S,5R,7aS)-5-hydroxy-7a-methyl-1-oxo-octahydro-1H-inden-4-yl]prop-2-enoyl-CoA <-> 3-[(3aS,4S,5R,7aS)-5-hydroxy-7a-methyl-1-oxo-octahydro-1H-inden-4-yl]-3-hydroxypropanoyl-CoA | intracellular | 4.2.1.- | - | -
MNXR21331_i | H(+) + NADH(2-) + 4-hydroxybenzoyl-acetyl-CoA <-> 3-(4-hydroxyphenyl)-3-hydroxy-propionyl-CoA + NAD(+) | intracellular | 1.1.1.35 | MetaCyc_GHYY_2233_MONOMER | -
MNXR62629_i | H(+) + NADH(2-) + 3-oxohexanoyl-CoA <-> (S)-3-hydroxyhexanoyl-CoA + NAD(+) | intracellular | 1.1.1.35 | MetaCyc_GHYY_2233_MONOMER | -
MNXR62610_i | H(+) + NADH(2-) + 3-oxodecanoyl-CoA <-> (S)-3-hydroxydecanoyl-CoA + NAD(+) | intracellular | 1.1.1.35 | MetaCyc_GHYY_2233_MONOMER | -
MNXR20704_i | H2O + octanal + NAD(+) <-> 2 H(+) + NADH(2-) + octanoate | intracellular | 1.2.1.3 | MetaCyc_GHYY_1230_MONOMER or MetaCyc_GHYY_3530_MONOMER | -
MNXR22348_i | NADH(2-) + H2O <-> (6S)-6beta-hydroxy-1,4,5,6-tetrahydronicotinamide adenine dinucleotide | intracellular | - | - | -
MNXR22349_i | NADH(2-) + H2O <-> (6R)-6beta-hydroxy-1,4,5,6-tetrahydronicotinamide adenine dinucleotide | intracellular | - | - | -
MNXR23934_i | H(+) + NADH(2-) + a trans-octadec-2-enoyl-[acp] <-> a stearoyl-[acp] + NAD(+) | intracellular | 1.3.1.9 | - | -
MNXR5767_i | H(+) + NADH(2-) + oxalatosuccinate(3-) <-> D-threo-isocitrate(3-) + NAD(+) | intracellular | 1.1.1.-, 1.1.1.41 | MetaCyc_GHYY_1010_MONOMER | -
MNXR8037_i: fluoroacetaldehyde:NAD+ oxidoreductase | H2O + fluoroacetaldehyde + NAD(+) <-> 2 H(+) + NADH(2-) + fluoroacetate | intracellular | 1.2.1.69 | - | -
MNXR37188_i | H(+) + NADH(2-) + keto-D-fructuronate <-> D-mannonate + NAD(+) | intracellular | 1.1.1.57 | - | -
MNXR4977_i | H(+) + NADH(2-) + D-tagaturonate <-> D-altronate + NAD(+) | intracellular | 1.1.1.58 | - | -
MNXR22918_i | H(+) + NADH(2-) + an [apo BCAA dehydrogenase E2 protein] N6-lipoyl-L-lysine <-> an [apo BCAA dehydrogenase E2 protein] N6-dihydrolipoyl-L-lysine + NAD(+) | intracellular | 1.8.1.4 | MetaCyc_GHYY_274_MONOMER | -
RXN-13872 | NAD(+) <-> cyclic ADP-ribose: C15H20N5O13P2 + nicotinamide | intracellular | - | - | -
RXN-13873 | cyclic ADP-ribose: C15H20N5O13P2 + H2O <-> ADP-D-ribose + H(+) | intracellular | - | - | -
MNXR61473_i | H(+) + NADH(2-) + a [lipoyl-carrier protein] N6-lipoyl-L-lysine <-> a [lipoyl-carrier protein] N6-dihydrolipoyl-L-lysine + NAD(+) | intracellular | 1.8.1.4 | MetaCyc_GHYY_11_MONOMER | -
MNXR22917_i | H(+) + NADH(2-) + a [2-oxoglutarate dehydrogenase E2 protein] N6-lipoyl-L-lysine <-> a [2-oxoglutarate dehydrogenase E2 protein] N6-dihydrolipoyl-L-lysine + NAD(+) | intracellular | 1.8.1.4 | - | -
MNXR55548_i: Dihydrolipoamide:NAD+ oxidoreductase | H(+) + NADH(2-) + lipoamide <-> (R)-dihydrolipoamide + NAD(+) | intracellular | 1.8.1.4 | MetaCyc_GHYY_11_MONOMER | -
MNXR62675_i | H(+) + NADH(2-) + propanoyl-CoA <-> CoA + NAD(+) + propanal | intracellular | 1.2.1.- | - | -
RXN66-479 | phytenal: C20H38O + NAD(+) + H2O <-> phytenate: C20H37O2 + NADH(2-) + 2 H(+) | intracellular | - | - | -
MNXR9877_i | 2 H(+) + AMP + NMNH <-> NADH(2-) + H2O | intracellular | 3.6.1.18, 3.6.1.22, 3.6.1.9 | MetaCyc_GHYY_961_MONOMER or MetaCyc_GHYY_2088_MONOMER or MetaCyc_GHYY_2254_MONOMER or MetaCyc_GHYY_2877_MONOMER | -
MNXR1516_i: R04049 | H(+) + NADH(2-) + 3-dehydro-2-deoxy-D-gluconate <-> 2-deoxy-D-gluconate + NAD(+) | intracellular | 1.1.1.125 | MetaCyc_GHYY_1709_MONOMER | -
MNXR61936_i | 2 H(+) + NADH(2-) + sirohydrochlorin <-> H(+) + precorrin-2(7-) + NAD(+) | intracellular | 1.3.1.76 | MetaCyc_GHYY_1695_MONOMER | -
MNXR20332_i | a cis-3-enoyl-CoA <-> a trans-2-enoyl-CoA | intracellular | 5.3.3.8 | - | -
MNXR63891_i | 2-amino-3-hydroxybutanoic acid <-> glycine + acetaldehyde | intracellular | 4.1.2.5 | MetaCyc_GHYY_3176_MONOMER | -
MNXR8202_i: fluoroacetaldehyde:L-threonine aldehydetransferase | 4-fluoro-L-threonine zwitterion + acetaldehyde <-> L-threonine zwitterion + fluoroacetaldehyde | intracellular | 2.2.1.8 | - | -
MNXR62026_i | (6S)-5,6,7,8-tetrahydrofolate + N-formylmethionyl-tRNA(fMet) <-> 10-formyltetrahydrofolate(2-) + L-methionyl-tRNA(fMet) | intracellular | 2.1.2.9 | MetaCyc_GHYY_610_MONOMER | -
MNXR63875_i | a biotinylated [BCCP dimer] + malonyl-CoA <-> a carboxylated-biotinylated [BCCP dimer] + acetyl-CoA(4-) | intracellular | 6.4.1.2 | MetaCyc_GHYY_1960_MONOMER | -
MNXR63860_i | H(+) + MoO2-molybdopterin cofactor + GTP <-> diphosphate(3-) + Mo(VI)-molybdopterin guanine dinucleotide | intracellular | 2.7.7.77 | MetaCyc_GHYY_2583_MONOMER | -
MNXR63196_i | 2 H(+) + diphosphate(3-) + AMP + a [tRNAIle2]-2-lysidine34 <-> a [tRNAIle2]-cytidine34 + ATP + L-lysinium(1+) | intracellular | 6.3.4.19 | MetaCyc_GHYY_683_MONOMER | -
MNXR59141_i: Deoxynucleoside triphosphate:DNA deoxynucleotidyltransferase | 2'-deoxyribonucleoside triphosphate + DNA <-> diphosphate(3-) + DNA | intracellular | 2.7.7.31, 2.7.7.49, 2.7.7.7 | MetaCyc_GHYY_2718_MONOMER or MetaCyc_GHYY_690_MONOMER or MetaCyc_GHYY_1281_MONOMER or MetaCyc_GHYY_1521_MONOMER or MetaCyc_GHYY_1915_MONOMER or MetaCyc_GHYY_3125_MONOMER or MetaCyc_GHYY_1959_MONOMER or MetaCyc_GHYY_3844_MONOMER or MetaCyc_GHYY_4280_MONOMER | -
MNXR61655_i | H2O + a RNA-DNA hybrid <-> DNA + a nucleoside monophosphate | intracellular | 3.1.26.4 | MetaCyc_GHYY_557_MONOMER or MetaCyc_GHYY_2176_MONOMER | -
RXN0-7023 | RNase R degradation substrate RNA: + H2O <-> a nucleoside monophosphate + a diribonucleotide: | intracellular | - | MetaCyc_GHYY_3840_MONOMER | -
MNXR36946_i | H2O + ribonucleoside triphosphate <-> H(+) + diphosphate(3-) + a nucleoside monophosphate | intracellular | 3.6.1.19 | MetaCyc_GHYY_2405_MONOMER | -
MNXR61637_i | H2O + single-stranded DNA <-> a single-stranded oligodeoxyribonucleotide + a nucleoside monophosphate | intracellular | 3.1.11.6 | MetaCyc_GHYY_1272_MONOMER or MetaCyc_GHYY_1334_MONOMER | -
MNXR38001_i | a tRNA precursor with a 5' extension and a short 3' extension <-> a tRNA precursor with a 5' extension + a nucleoside monophosphate | intracellular | 3.1.13.5 | - | -
MNXR24308_i | a tRNA precursor with a 5' extension <-> a single-stranded RNA + an uncharged tRNA | intracellular | 3.1.26.5 | - | -
MNXR19663_i | RNase III mRNA processing substrate <-> RNase III processing product mRNA + 2 a single-stranded RNA | intracellular | 3.1.26.3 | MetaCyc_GHYY_3588_MONOMER | -
MNXR19665_i | a tRNA precursor with a 5' extension and a short 3' extension <-> a single-stranded RNA + a tRNA precursor with a short 3' extension | intracellular | 3.1.26.5 | MetaCyc_GHYY_4334_MONOMER | -
MNXR38002_i | a tRNA precursor with a short 3' extension <-> an uncharged tRNA + a nucleoside monophosphate | intracellular | 3.1.13.5 | - | -
MNXR38000_i | ribonucleoside diphosphate + an uncharged tRNA <-> a tRNA precursor with a short 3' extension + phosphate | intracellular | 2.7.7.56 | MetaCyc_GHYY_789_MONOMER | -
MNXR61670_i | H2O + oligonucleotide <-> a nucleoside monophosphate + oligonucleotide | intracellular | 3.1.4.1 | MetaCyc_GHYY_3520_MONOMER | -
MNXR37944_i | a tRNA precursor with a 5' extension and a long 3' trailer <-> a tRNA precursor with a 5' extension + a nucleoside monophosphate | intracellular | 3.1.13.1 | MetaCyc_GHYY_3442_MONOMER | -
MNXR37999_i | ribonucleoside diphosphate + a tRNA precursor with a 5' extension <-> a tRNA precursor with a 5' extension and a short 3' extension + phosphate | intracellular | 2.7.7.56 | MetaCyc_GHYY_789_MONOMER | -
MNXR24313_i | a polycistronic tRNA precursor <-> a tRNA precursor with a 5' extension and a short 3' extension + a polycistronic tRNA precursor | intracellular | 3.1.26.12 | - | -
MNXR37998_i | a tRNA precursor with a 5' extension and a long 3' trailer <-> a tRNA precursor with a 5' extension and a short 3' extension + a nucleoside monophosphate | intracellular | 3.1.13.1 | MetaCyc_GHYY_3442_MONOMER | -
MNXR38004_i | a nucleoside monophosphate <-> mutated tRNA | intracellular | 3.1.13.1 | MetaCyc_GHYY_3442_MONOMER | -
MNXR36848_i | a nucleoside monophosphate <-> RNase II degradation substrate mRNA | intracellular | 3.1.13.1 | MetaCyc_GHYY_3442_MONOMER | -
MNXR62054_i | H2O + a dinucleotide (nucleic acid) <-> 2 H(+) + 2 a nucleoside monophosphate | intracellular | 3.6.1.9 | MetaCyc_GHYY_961_MONOMER or MetaCyc_GHYY_2088_MONOMER or MetaCyc_GHYY_2254_MONOMER or MetaCyc_GHYY_2877_MONOMER | -
MNXR24306_i | a polycistronic tRNA precursor <-> a polycistronic tRNA precursor + a tRNA precursor with a 5' extension and a long 3' trailer | intracellular | 3.1.26.12 | - | -
MNXR63715_i | 4-hydroxybenzoate + all-trans-Heptaprenyl diphosphate <-> diphosphate(3-) + 3-heptaprenyl-4-hydroxybenzoate | intracellular | 2.5.1.39 | MetaCyc_GHYY_1179_MONOMER | -
MNXR56197_i | H(+) + diphosphate(3-) + 3-decaprenyl-4-hydroxybenzoate <-> 4-hydroxybenzoate + all-trans-decaprenyl diphosphate | intracellular | 2.5.1.39 | MetaCyc_GHYY_1179_MONOMER | -
MNXR21421_i | 4-hydroxybenzoate + a polyisoprenyl diphosphate <-> diphosphate(3-) + a 4-hydroxy-3-polyprenylbenzoate | intracellular | 2.5.1.39 | MetaCyc_GHYY_1179_MONOMER | -
MNXR63945_i | H(+) + diphosphate(3-) + GTP <-> H(+) + guanosine 3'-diphosphate 5'-triphosphate + H2O | intracellular | 3.1.7.2 | MetaCyc_GHYY_431_MONOMER | -
MNXR22341_i | diphosphate(3-) + AMP + 3-[(3aS,4S,7aS)-7a-methyl-1,5-dioxo-octahydro-1H-inden-4-yl]propanoyl-CoA <-> CoA + ATP + 9,17-dioxo-1,2,3,4,10,19-hexanorandrostan-5-oate | intracellular | 6.2.1.3 | - | -
MNXR21418_i | a carboxy-adenylated small subunit of molybdopterin synthase + diphosphate(3-) <-> a small subunit of molybdopterin synthase + ATP | intracellular | 2.7.7.80 | - | -
MNXR63502_i | H(+) + ATP + molybdopterin(3-) <-> diphosphate(3-) + adenylyl-molybdopterin | intracellular | 2.7.7.75 | - | -
MNXR61222_i: adenylyl-molybdopterin:molybdate molybdate transferase (AMP-forming) | H(+) + molybdic acid + adenylyl-molybdopterin <-> 3 H(+) + AMP + H2O + MoO2-molybdopterin cofactor | intracellular | 2.10.1.1 | MetaCyc_GHYY_3611_MONOMER | -
MNXR20176_i | a biotinylated [BCCP monomer] + diphosphate(3-) + AMP <-> a [biotin-carboxyl-carrier protein monomer] + ATP + biotin | intracellular | 6.3.4.15 | MetaCyc_GHYY_529_MONOMER | -
MNXR62071_i | ATP + messenger RNA <-> diphosphate(3-) + messenger RNA | intracellular | 2.7.7.19 | MetaCyc_GHYY_1957_MONOMER or MetaCyc_GHYY_3477_MONOMER | -
MNXR62927_i | 2 trans,trans,cis-Geranylgeranyl diphosphate <-> 2 diphosphate(3-) + 15-cis-phytoene | intracellular | 2.5.1.32 | MetaCyc_GHYY_1874_MONOMER or MetaCyc_GHYY_1875_MONOMER | -
MNXR4373_i: diphosphate phosphohydrolase | H(+) + 2 phosphate <-> diphosphate(3-) + H2O | intracellular | 3.6.1.1 | MetaCyc_GHYY_3418_MONOMER | -
MNXR63935_i | Dimethylallyl diphosphate + polynucleotide <-> diphosphate(3-) + a tRNA containing N6-dimethylallyladenosine | intracellular | 2.5.1.75 | MetaCyc_GHYY_273_MONOMER | -